A KEGG organism pathway
Organism: Mycoplasma sp. SG1 (Prokaryotes > Bacteria > Mycoplasmatota > Mycoplasma)
Projected from a reference pathway through KEGG orthologs, so not all of it need apply to this organism.
Only part of this genome's gene assignments is listed here.

Reactions:
  alpha-D-Glucose <=> alpha-D-Glucose 6-phosphate. ATP + alpha-D-Glucose <=> ADP + alpha-D-Glucose 6-phosphate (R01786, EC 2.7.1.2). Catalysed by glucokinase: JRW51_02670.
  D-Galactose 6-phosphate <=> D-Tagatose 6-phosphate (R03240, EC 5.3.1.26). Catalysed by galactose-6-phosphate isomerase: JRW51_02355.

This pathway is Galactose metabolism - Mycoplasma sp. SG1.
KEGG pathway myp00052
Class: Metabolism > Carbohydrate metabolism
